Lysine biosynthesis in an organism or community that the file does not name
Subsystem of bin79.mdl (vicru93/Community-scale-metabolic-modelling-in-AD), a genome-scale metabolic model of an organism or community that the file does not name. It holds 13 reactions and 12 genes.
The model file names no subsystems; reactions are grouped by the subsystem or pathway that their identifiers have in BiGG, VMH, KEGG or MetaCyc, so a group may be only a fragment of its pathway.

1. L-aspartate-4-semialdehyde hydro-lyase [adding pyruvate and cyclizing; (2S,4S)-4-hydroxy-2,3,4,5-tetrahydrodipicolinate-forming], EC 4.3.3.7
   Pyruvate + L-Aspartate4-semialdehyde -> H2O + H+ + (2S,4S)-4-Hydroxy-2,3,4,5-tetrahydrodipicolinate  (cytosol)
   Genes: bin79.fa_assembly.RAST.CDS.715 and bin79.fa_assembly.RAST.CDS.715_mRNA

2. 2,3,4,5-tetrahydrodipicolinate:NADP+ 4-oxidoreductase
   H2O + NADP + tetrahydrodipicolinate <-> NADPH + H+ + (2S,4S)-4-Hydroxy-2,3,4,5-tetrahydrodipicolinate  (cytosol)
   Genes: bin79.fa_assembly.RAST.CDS.449 and bin79.fa_assembly.RAST.CDS.449_mRNA

3. 2,3,4,5-tetrahydrodipicolinate:NAD+ 4-oxidoreductase, EC 1.17.1.8
   H2O + NAD + tetrahydrodipicolinate <-> NADH + H+ + (2S,4S)-4-Hydroxy-2,3,4,5-tetrahydrodipicolinate  (cytosol)
   Genes: bin79.fa_assembly.RAST.CDS.449 and bin79.fa_assembly.RAST.CDS.449_mRNA

4. rxn03012, EC 3.5.99.-
   L-2-Amino-6-oxopimelate -> H2O + H+ + tetrahydrodipicolinate  (cytosol)

5. Succinyl-CoA:2,3,4,5-tetrahydropyridine-2,6-dicarboxylate N-succinyltransferase, EC 2.3.1.117
   H2O + Succinyl-CoA + tetrahydrodipicolinate -> CoA + N-Succinyl-L-2-amino-6-oxopimelate  (cytosol)
   Genes: bin79.fa_assembly.RAST.CDS.1952_mRNA and bin79.fa_assembly.RAST.CDS.1952

6. 2,3,4,5-Tetrahydrodipicolinate:NADP+ oxidoreductase, EC 1.3.1.26
   NADP + tetrahydrodipicolinate <-> NADPH + H+ + Dihydrodipicolinate  (cytosol)
   Genes: bin79.fa_assembly.RAST.CDS.449 and bin79.fa_assembly.RAST.CDS.449_mRNA

7. Acetyl-CoA:L-2,3,4,5-tetrahydrodipicolinate N2-acetyltransferase, EC 2.3.1.89
   H2O + Acetyl-CoA + tetrahydrodipicolinate -> CoA + L-2-Acetamido-6-oxopimelate  (cytosol)

8. Acetyl-L,L-diaminopimelate aminotransferase, EC 2.6.1.-
   L-2-Acetamido-6-oxopimelate + L-Glutamate -> 2-Oxoglutarate + N-acetyl-LL-2,6-diaminopimelate  (cytosol)

9. N6-Acetyl-LL-2,6-diaminoheptanedioate amidohydrolase, EC 3.5.1.47
   H2O + N-acetyl-LL-2,6-diaminopimelate <-> Acetate + LL-2,6-Diaminopimelate  (cytosol)
   Genes: bin79.fa_assembly.RAST.CDS.1526 and bin79.fa_assembly.RAST.CDS.1526_mRNA

10. LL-2,6-Diaminoheptanedioate 2-epimerase, EC 5.1.1.7
   LL-2,6-Diaminopimelate <-> meso-2,6-Diaminopimelate  (cytosol)
   Genes: bin79.fa_assembly.RAST.CDS.450_mRNA and bin79.fa_assembly.RAST.CDS.450

11. UDP-N-acetylmuramoyl-L-alanyl-D-glutamate:(L)-meso-2,6-diaminoheptanedioate gamma-ligase (ADP-forming), EC 6.3.2.13
   ATP + meso-2,6-Diaminopimelate + UDP-N-acetylmuramoyl-L-alanyl-D-glutamate -> ADP + Phosphate + H+ + UDP-N-acetylmuramoyl-L-alanyl-D-gamma-glutamyl-meso-2-6-diaminopimelate  (cytosol)
   Genes: bin79.fa_assembly.RAST.CDS.1897 and bin79.fa_assembly.RAST.CDS.1897_mRNA

12. UDP-N-acetylmuramoyl-L-alanyl-D-glutamyl-meso-2,6-diaminoheptanedioate:D-alanyl-D-alanine ligase(ADP-forming), EC 6.3.2.10, 6.3.2.15
   ATP + Ala-Ala + UDP-N-acetylmuramoyl-L-alanyl-D-gamma-glutamyl-meso-2-6-diaminopimelate -> ADP + Phosphate + H+ + UDP-N-acetylmuramoyl-L-alanyl-D-glutamyl-6-carboxy-L-lysyl-D-alanyl- D-alanine  (cytosol)

13. meso-2,6-diaminoheptanedioate carboxy-lyase (L-lysine-forming), EC 4.1.1.20
   H+ + meso-2,6-Diaminopimelate -> CO2 + L-Lysine  (cytosol)